# Metabolic pathways - Solenopsis invicta (red fire ant) (part 6 of 9)
KEGG pathway soc01100
Organism: Solenopsis invicta (red fire ant) (Eukaryotes > Animals > Insects > Hymenoptera)
The steps and any description are KEGG's general ones. This genome's genes are matched to them by orthology.

[Further reactions]
- Carnosine <=> beta-Alanyl-N(pi)-methyl-L-histidine. S-Adenosyl-L-methionine + Carnosine <=> S-Adenosyl-L-homocysteine + beta-Alanyl-N(pi)-methyl-L-histidine (R02144, EC 2.1.1.22). Catalysed by carnosine N-methyltransferase: 105195013.
- beta-Alanine <=> Carnosine. Carnosine + H2O <=> beta-Alanine + L-Histidine (R01166, EC 3.4.13.18). Catalysed by cytosolic nonspecific dipeptidase: Cndp2 (105196148).
- 3-Oxopropanoate <=> beta-Alanine. beta-Alanine + 2-Oxoglutarate <=> 3-Oxopropanoate + L-Glutamate (R00908, EC 2.6.1.19). Catalysed by 4-aminobutyrate aminotransferase / (S)-3-amino-2-methylpropionate transaminase: Gabat.
- Propanoyl-CoA <=> 2-Methylacetoacetyl-CoA. Propanoyl-CoA + Acetyl-CoA <=> CoA + 2-Methylacetoacetyl-CoA (R00927, EC 2.3.1.16). Catalysed by acetyl-CoA acyltransferase 2: yip2; acetyl-CoA acyltransferase: Mtpbeta.
- Propanoyl-CoA <=> Enzyme N6-(S-propyldihydrolipoyl)lysine. Propanoyl-CoA + Enzyme N6-(dihydrolipoyl)lysine <=> CoA + Enzyme N6-(S-propyldihydrolipoyl)lysine (R10998, EC 2.3.1.168). Catalysed by 2-oxoisovalerate dehydrogenase E2 component (dihydrolipoyl transacylase): Dbct.
- L-Glutamate <=> L-Glutamine. L-Glutamine + H2O <=> L-Glutamate + Ammonia (R00256, EC 3.5.1.2, 6.3.5.5). Catalysed by glutaminase: GLS (105203803); carbamoyl-phosphate synthase / aspartate carbamoyltransferase / dihydroorotase: rudimentary.
- 2-Oxoglutaramate <=> 2-Oxoglutarate. 2-Oxoglutaramate + H2O <=> 2-Oxoglutarate + Ammonia (R00269, EC 3.5.1.3). Catalysed by omega-amidase: 105207652.
- 2-Oxoglutarate <=> L-Glutamate. 2 L-Glutamate + NAD+ <=> L-Glutamine + 2-Oxoglutarate + NADH + H+ (R00093, EC 1.4.1.14). Catalysed by glutamate synthase (NADH): 105197574.
- L-Glutamate <=> (S)-1-Pyrroline-5-carboxylate. (S)-1-Pyrroline-5-carboxylate + NAD+ + 2 H2O <=> L-Glutamate + NADH + H+ (R00707, EC 1.2.1.88). Catalysed by 1-pyrroline-5-carboxylate dehydrogenase: P5CDh1.
- 2-Oxoglutarate <=> L-Glutamate. L-Glutamate + NAD+ + H2O <=> 2-Oxoglutarate + Ammonia + NADH + H+ (R00243, EC 1.4.1.3). Catalysed by glutamate dehydrogenase (NAD(P)+): Gdh.
- Glycine + 2-Oxoglutarate <=> Glyoxylate + L-Glutamate. Glycine + H2O + Oxygen <=> Glyoxylate + Ammonia + Hydrogen peroxide (R00366, EC 1.4.3.3). Catalysed by D-amino-acid oxidase: Daao2 (105202771).
- Glyoxylate <=> Glycolate. Glycolate + NADP+ <=> Glyoxylate + NADPH + H+ (R00465, EC 1.1.1.79). Catalysed by glyoxylate/hydroxypyruvate reductase: 105194100, 105196609.
- (4R)-4-Hydroxy-2-oxoglutarate <=> L-erythro-4-Hydroxyglutamate. L-erythro-4-Hydroxyglutamate + 2-Oxoglutarate <=> (4R)-4-Hydroxy-2-oxoglutarate + L-Glutamate (R05052, EC 2.6.1.1). Catalysed by aspartate aminotransferase, cytoplasmic: Got1; aspartate aminotransferase, mitochondrial: Got2.
- L-erythro-4-Hydroxyglutamate <=> L-1-Pyrroline-3-hydroxy-5-carboxylate. L-1-Pyrroline-3-hydroxy-5-carboxylate + NAD+ + 2 H2O <=> L-erythro-4-Hydroxyglutamate + NADH + H+ (R04444, EC 1.2.1.88). Catalysed by 1-pyrroline-5-carboxylate dehydrogenase: P5CDh1.
- L-erythro-4-Hydroxyglutamate <=> L-1-Pyrroline-3-hydroxy-5-carboxylate. L-1-Pyrroline-3-hydroxy-5-carboxylate + NADP+ + 2 H2O <=> L-erythro-4-Hydroxyglutamate + NADPH + H+ (R04445, EC 1.2.1.88). Catalysed by 1-pyrroline-5-carboxylate dehydrogenase: P5CDh1.
- L-erythro-4-Hydroxyglutamate <=> L-4-Hydroxyglutamate semialdehyde. L-erythro-4-Hydroxyglutamate + NADH + H+ <=> L-4-Hydroxyglutamate semialdehyde + NAD+ + H2O (R05051, EC 1.2.1.88). Catalysed by 1-pyrroline-5-carboxylate dehydrogenase: P5CDh1.
- L-Serine + Glyoxylate <=> Glycine + Hydroxypyruvate. L-Serine + Pyruvate <=> Hydroxypyruvate + L-Alanine (R00585, EC 2.6.1.51). Catalysed by alanine-glyoxylate transaminase / serine-glyoxylate transaminase / serine-pyruvate transaminase: Agxt.
- Pyridoxine <=> Pyridoxine phosphate. ATP + Pyridoxine <=> ADP + Pyridoxine phosphate (R01909, EC 2.7.1.35). Catalysed by pyridoxine kinase: Pdxk (105202654).
- Pyridoxine <=> Pyridoxine phosphate. Pyridoxine + Orthophosphate <=> Pyridoxine phosphate + H2O (R01911, EC 3.1.3.74). Catalysed by pyridoxal phosphate phosphatase PHOSPHO2: 105192970.
- Hydroxypyruvate <=> 2-Hydroxy-3-oxopropanoate (R01394, EC 5.3.1.22). Catalysed by hydroxypyruvate isomerase: Gip (105192861).
- Glycine <=> L-2-Amino-3-oxobutanoic acid. Acetyl-CoA + Glycine <=> CoA + L-2-Amino-3-oxobutanoic acid (R00371, EC 2.3.1.29). Catalysed by glycine C-acetyltransferase: Gcat (105200629).
- Glycine <=> L-Threonine. L-Threonine <=> Glycine + Acetaldehyde (R00751, EC 4.1.2.48). Catalysed by threonine aldolase: 105199653.
- L-Threonine <=> L-2-Amino-3-oxobutanoic acid. L-Threonine + NAD+ <=> L-2-Amino-3-oxobutanoic acid + NADH + H+ (R01465, EC 1.1.1.103). Catalysed by threonine 3-dehydrogenase: Tdh (105197044).
- D-Aspartate <=> Oxaloacetate. D-Aspartate + H2O + Oxygen <=> Oxaloacetate + Ammonia + Hydrogen peroxide (R00359, EC 1.4.3.1). Catalysed by D-aspartate oxidase: Daao1 (105196680).
- Acetate <=> Acetyl adenylate. ATP + Acetate <=> Diphosphate + Acetyl adenylate (R00316, EC 6.2.1.1). Catalysed by acetyl-CoA synthetase: AcCoAS.
- Acetyl adenylate <=> Acetyl-CoA. Acetyl adenylate + CoA <=> AMP + Acetyl-CoA (R00236, EC 6.2.1.1). Catalysed by acetyl-CoA synthetase: AcCoAS.
- Acetaldehyde <=> Acetate. Acetaldehyde + NAD+ + H2O <=> Acetate + NADH + H+ (R00710, EC 1.2.1.3). Catalysed by aldehyde dehydrogenase (NAD+): 105192904, Aldh; aldehyde dehydrogenase family 7 member A1: 105195464, 105206389, 120356859.
- Acetyl phosphate <=> Acetate. Acetyl phosphate + H2O <=> Acetate + Orthophosphate (R00317, EC 3.6.1.7). Catalysed by acylphosphatase: 105198671.
- Pyruvate <=> Acetyl-CoA. Pyruvate + CoA + NAD+ <=> Acetyl-CoA + CO2 + NADH + H+ (R00209, EC 1.2.1.104). Catalysed by pyruvate dehydrogenase E1 component subunit alpha: 105204834, 105205527; pyruvate dehydrogenase E1 component subunit beta: 105198508, Pdhb (105203272); dihydrolipoyl dehydrogenase: 105198927; pyruvate dehydrogenase E2 component (dihydrolipoyllysine-residue acetyltransferase): muc (105197159), 105199040.
- Pyruvate <=> (S)-Lactate. (S)-Lactate + NAD+ <=> Pyruvate + NADH + H+ (R00703, EC 1.1.1.27). Catalysed by L-lactate dehydrogenase: 105201857, 105201858, 105201860.
- Pyruvate <=> L-Cysteine. L-Cysteine + H2O <=> Hydrogen sulfide + Pyruvate + Ammonia (R00782, EC 4.4.1.1, 4.4.1.13). Catalysed by kynurenine---oxoglutarate transaminase / cysteine-S-conjugate beta-lyase / glutamine---phenylpyruvate transaminase: Kyat; cystathionine gamma-lyase: Cth.
- L-Cystine <=> Thiocysteine. L-Cystine + H2O <=> Pyruvate + Ammonia + Thiocysteine (R02408, EC 4.4.1.1, 4.4.1.13). Catalysed by kynurenine---oxoglutarate transaminase / cysteine-S-conjugate beta-lyase / glutamine---phenylpyruvate transaminase: Kyat; cystathionine gamma-lyase: Cth.
- L-Cysteate <=> 3-Sulfopyruvate. L-Cysteate + 2-Oxoglutarate <=> 3-Sulfopyruvate + L-Glutamate (R02433, EC 2.6.1.1). Catalysed by aspartate aminotransferase, cytoplasmic: Got1; aspartate aminotransferase, mitochondrial: Got2.
- 3-Sulfinylpyruvate <=> 3-Sulfino-L-alanine. 3-Sulfino-L-alanine + 2-Oxoglutarate <=> 3-Sulfinylpyruvate + L-Glutamate (R02619, EC 2.6.1.1). Catalysed by aspartate aminotransferase, cytoplasmic: Got1; aspartate aminotransferase, mitochondrial: Got2.
- 3-Sulfino-L-alanine <=> L-Cysteine. L-Cysteine + Oxygen <=> 3-Sulfino-L-alanine (R00893, EC 1.13.11.20). Catalysed by cysteine dioxygenase: 105207393.
- L-Cysteine + [Enzyme]-cysteine <=> [Enzyme]-S-sulfanylcysteine. [Enzyme]-cysteine + L-Cysteine <=> [Enzyme]-S-sulfanylcysteine + L-Alanine (R07460, EC 2.8.1.7). Catalysed by cysteine desulfurase: Nfs1 (105201401).
- 3-Sulfino-L-alanine <=> Hypotaurine. 3-Sulfino-L-alanine <=> Hypotaurine + CO2 (R02466, EC 4.1.1.15, 4.1.1.29). Catalysed by glutamate decarboxylase: Gad1; sulfinoalanine decarboxylase / aspartate 1-decarboxylase: black, 105203082.
- Taurine <=> L-Cysteate. L-Cysteate <=> Taurine + CO2 (R01682, EC 4.1.1.15, 4.1.1.29). Catalysed by glutamate decarboxylase: Gad1; sulfinoalanine decarboxylase / aspartate 1-decarboxylase: black, 105203082.
- Mercaptopyruvate <=> L-Cysteine. L-Cysteine + 2-Oxoglutarate <=> Mercaptopyruvate + Glutamate (R00896, EC 2.6.1.1). Catalysed by aspartate aminotransferase, cytoplasmic: Got1; aspartate aminotransferase, mitochondrial: Got2.
- Phosphoenolpyruvate <=> Pyruvate. Nucleoside triphosphate + Pyruvate <=> NDP + Phosphoenolpyruvate (R02320, EC 2.7.1.40). Catalysed by pyruvate kinase: 105201593.
- 2-Oxoglutarate <=> Succinyl-CoA. 2-Oxoglutarate + CoA + NAD+ <=> Succinyl-CoA + CO2 + NADH + H+ (R08549, EC 1.2.1.105). Catalysed by 2-oxoglutarate dehydrogenase E1 component: 105200498, Nc73EF; dihydrolipoyl dehydrogenase: 105198927; 2-oxoglutarate dehydrogenase E2 component (dihydrolipoamide succinyltransferase): 105196301.
- D-Glutamate <=> D-Glutamine. D-Glutamine + H2O <=> D-Glutamate + Ammonia (R01579, EC 3.5.1.2). Catalysed by glutaminase: GLS.
- 2-Methylpropanoyl-CoA <=> 2-Methylprop-2-enoyl-CoA. 2-Methylpropanoyl-CoA + Acceptor <=> 2-Methylprop-2-enoyl-CoA + Reduced acceptor (R02661, EC 1.3.8.1, 1.3.8.5, 1.3.8.7). Catalysed by butyryl-CoA dehydrogenase: Arc42; acyl-CoA dehydrogenase: Mcad; short-chain 2-methylacyl-CoA dehydrogenase: 105198238, 105200366.
- 2-Methylprop-2-enoyl-CoA <=> (S)-3-Hydroxyisobutyryl-CoA. 2-Methylprop-2-enoyl-CoA + H2O <=> (S)-3-Hydroxyisobutyryl-CoA (R04224, EC 4.2.1.17). Catalysed by enoyl-CoA hydratase: Echs1; enoyl-CoA hydratase / long-chain 3-hydroxyacyl-CoA dehydrogenase: Mtpalpha.
- (S)-3-Hydroxyisobutyryl-CoA <=> (S)-3-Hydroxyisobutyrate. (S)-3-Hydroxyisobutyryl-CoA + H2O <=> CoA + (S)-3-Hydroxyisobutyrate (R05064, EC 3.1.2.4). Catalysed by 3-hydroxyisobutyryl-CoA hydrolase: Hibch.
- (S)-3-Hydroxyisobutyrate <=> (S)-Methylmalonate semialdehyde. (S)-3-Hydroxyisobutyrate + NAD+ <=> (S)-Methylmalonate semialdehyde + NADH + H+ (R05066, EC 1.1.1.31). Catalysed by 3-hydroxyisobutyrate/3-hydroxypropionate dehydrogenase: 105199897.
- (S)-Methylmalonate semialdehyde <=> Propanoyl-CoA. (S)-Methylmalonate semialdehyde + CoA + NAD+ <=> Propanoyl-CoA + CO2 + NADH + H+ (R00935, EC 1.2.1.27). Catalysed by malonate-semialdehyde dehydrogenase (acetylating) / methylmalonate-semialdehyde dehydrogenase: 105192778.
- (S)-Methylmalonate semialdehyde <=> Methylmalonate. (S)-Methylmalonate semialdehyde + NAD+ + H2O <=> Methylmalonate + NADH + H+ (R03869, EC 1.2.1.3). Catalysed by aldehyde dehydrogenase (NAD+): 105192904, Aldh; aldehyde dehydrogenase family 7 member A1: 105195464, 105206389, 120356859.
- (S)-Methylmalonate semialdehyde <=> L-3-Aminoisobutanoate. L-3-Aminoisobutanoate + 2-Oxoglutarate <=> (S)-Methylmalonate semialdehyde + L-Glutamate (R04188, EC 2.6.1.22). Catalysed by 4-aminobutyrate aminotransferase / (S)-3-amino-2-methylpropionate transaminase: Gabat.
- 2-Methylpropanoyl-CoA <=> [Dihydrolipoyllysine-residue (2-methylpropanoyl)transferase] S-(2-methylpropanoyl)dihydrolipoyllysine. 2-Methylpropanoyl-CoA + Enzyme N6-(dihydrolipoyl)lysine <=> CoA + [Dihydrolipoyllysine-residue (2-methylpropanoyl)transferase] S-(2-methylpropanoyl)dihydrolipoyllysine (R02662, EC 2.3.1.168). Catalysed by 2-oxoisovalerate dehydrogenase E2 component (dihydrolipoyl transacylase): Dbct.
- (9Z,12Z,15Z)-Octadecatrienoic acid <=> Phosphatidylcholine. Phosphatidylcholine + H2O <=> 1-Acyl-sn-glycero-3-phosphocholine + (9Z,12Z,15Z)-Octadecatrienoic acid (R07859, EC 3.1.1.4). Catalysed by secretory phospholipase A2: 105192880, 105193528, GXIVsPLA2 (105194202), Pla2 (105196581), 105197765, 105203257, 105204109, 105208171; phospholipase B1, membrane-associated: 105194258.
- Phosphatidylcholine <=> Phosphatidate. Phosphatidylcholine + H2O <=> Phosphatidate + Choline (R01310, EC 3.1.4.4). Catalysed by phospholipase D1/2: Pld (105201964); phospholipase D3/4: 105203187.
- Phosphatidylcholine <=> Phosphatidylserine. Phosphatidylcholine + L-Serine <=> Phosphatidylserine + Choline (R07377). Catalysed by phosphatidylserine synthase 1: l(3)77CDf (105193796).
- Phenylpyruvate <=> 2-Hydroxyphenylacetate. Phenylpyruvate + Oxygen <=> 2-Hydroxyphenylacetate + CO2 (R01372, EC 1.13.11.27). Catalysed by 4-hydroxyphenylpyruvate dioxygenase: Hpd.
- L-Phenylalanine <=> Phenethylamine. L-Phenylalanine <=> Phenethylamine + CO2 (R00699, EC 4.1.1.28). Catalysed by aromatic-L-amino-acid/L-tryptophan decarboxylase: 105197233, 105197234, 105204749, 105204753.
- L-Phenylalanine <=> L-Tyrosine. Tetrahydrobiopterin + L-Phenylalanine + Oxygen <=> Dihydrobiopterin + L-Tyrosine + H2O (R01795, EC 1.14.16.1). Catalysed by phenylalanine-4-hydroxylase: Hn (105208034).
- Caffeate <=> Caffeoyl-CoA. ATP + Caffeate + CoA <=> AMP + Diphosphate + Caffeoyl-CoA (R01943, EC 6.2.1.12). Catalysed by 4-coumarate--CoA ligase: 105193479, 105194655, 105194656, 105194657, 105194658, 105195906, 105195940, 105196063, 105196065, 105196068, 105196107, 105196142, 105196439, 105196619, 105196620, 105197804, 113004257, 120356877.
- Ferulate <=> Feruloyl-CoA. ATP + Ferulate + CoA <=> AMP + Diphosphate + Feruloyl-CoA (R02194, EC 6.2.1.12). Catalysed by 4-coumarate--CoA ligase: 105193479, 105194655, 105194656, 105194657, 105194658, 105195906, 105195940, 105196063, 105196065, 105196068, 105196107, 105196142, 105196439, 105196619, 105196620, 105197804, 113004257, 120356877.
- Sinapate <=> Sinapoyl-CoA. ATP + Sinapate + CoA <=> AMP + Diphosphate + Sinapoyl-CoA (R02221, EC 6.2.1.12). Catalysed by 4-coumarate--CoA ligase: 105193479, 105194655, 105194656, 105194657, 105194658, 105195906, 105195940, 105196063, 105196065, 105196068, 105196107, 105196142, 105196439, 105196619, 105196620, 105197804, 113004257, 120356877.
- 5-Hydroxyferulic acid <=> 5-Hydroxyferuloyl-CoA. 5-Hydroxyferulic acid + CoA + ATP <=> 5-Hydroxyferuloyl-CoA + AMP + Diphosphate (R06583, EC 6.2.1.12). Catalysed by 4-coumarate--CoA ligase: 105193479, 105194655, 105194656, 105194657, 105194658, 105195906, 105195940, 105196063, 105196065, 105196068, 105196107, 105196142, 105196439, 105196619, 105196620, 105197804, 113004257, 120356877.
- 4-Coumaryl alcohol <=> p-Hydroxyphenyl lignin (R04007, EC 1.11.1.7). Catalysed by peroxidase: 105194114; peroxiredoxin 6: Prx6a (105194614).
- Coniferyl alcohol <=> Guaiacyl lignin (R02596, EC 1.11.1.7). Catalysed by peroxidase: 105194114; peroxiredoxin 6: Prx6a.
- Sinapyl alcohol <=> Syringyl lignin (R03919, EC 1.11.1.7). Catalysed by peroxidase: 105194114; peroxiredoxin 6: Prx6a.
- 2,3-Bisphospho-D-glycerate <=> 2-Phospho-D-glycerate. 2,3-Bisphospho-D-glycerate + H2O <=> 2-Phospho-D-glycerate + Orthophosphate (R09532, EC 3.1.3.80). Catalysed by multiple inositol-polyphosphate phosphatase / 2,3-bisphosphoglycerate 3-phosphatase: 105194144, 105194175, 105194176, 105203734.
- D-Ribulose 5-phosphate <=> D-Ribulose. ATP + D-Ribulose <=> ADP + D-Ribulose 5-phosphate (R01526, EC 2.7.1.47). Catalysed by D-ribulokinase: 105195631.
- GMP <=> GDP. GDP + H2O <=> GMP + Orthophosphate (R00328, EC 3.6.1.6). Catalysed by ectonucleoside triphosphate diphosphohydrolase 5/6: NTPase (105201971); soluble calcium-activated nucleotidase 1: 105193921.
- Guanosine 3'-diphosphate 5'-triphosphate <=> Guanosine 3',5'-bis(diphosphate). Guanosine 3'-diphosphate 5'-triphosphate + H2O <=> Guanosine 3',5'-bis(diphosphate) + Orthophosphate (R03409, EC 3.6.1.11). Catalysed by exopolyphosphatase: pn (105194579).
- GDP <=> GTP. GTP + Pyruvate <=> GDP + Phosphoenolpyruvate (R00430, EC 2.7.1.40). Catalysed by pyruvate kinase: 105201593.
- GTP <=> 3',5'-Cyclic GMP. GTP <=> 3',5'-Cyclic GMP + Diphosphate (R00434, EC 4.6.1.1, 4.6.1.2). Catalysed by adenylate cyclase: ACXD (105201414); guanylate cyclase, other: 105193927, Gyc88E (105194462), 105203750; adenylate cyclase 2: Adcy2 (105197184); adenylate cyclase 3: Ac3 (105201589); adenylate cyclase 5: 105204551; adenylate cyclase 8: Adcy8 (105208160); adenylate cyclase 9: Ac13E (105198643); adenylate cyclase 10: 105203868; guanylate cyclase soluble subunit alpha: Gycalpha99B (105196464); guanylate cyclase soluble subunit beta: Gycbeta100B (105196463); guanylate cyclase 2F: 105199646; atrial natriuretic peptide receptor 1: 105203066, 105203079.
- 3',5'-Cyclic GMP <=> GMP. 3',5'-Cyclic GMP + H2O <=> GMP (R01234, EC 3.1.4.17, 3.1.4.35). Catalysed by dual 3',5'-cyclic-AMP and -GMP phosphodiesterase 11: 105196442; calcium/calmodulin-dependent 3',5'-cyclic nucleotide phosphodiesterase: 105198448; retinal rod rhodopsin-sensitive cGMP 3',5'-cyclic phosphodiesterase subunit delta: PrBP (105207455); high affinity cGMP-specific 3',5'-cyclic phosphodiesterase 9: Pde9 (105197537); cGMP-specific 3',5'-cyclic phosphodiesterase, invertebrate: Pde6 (105199358); cGMP-dependent 3',5'-cyclic phosphodiesterase: 105194471.
- Xanthosine 5'-phosphate <=> Xanthosine. Xanthosine 5'-phosphate + H2O <=> Xanthosine + Orthophosphate (R02719, EC 3.1.3.5). Catalysed by 5'-nucleotidase: Nt5b; 5'-nucleotidase: 105196820.
- Xanthosine <=> Xanthine. Xanthosine + Orthophosphate <=> Xanthine + alpha-D-Ribose 1-phosphate (R02297, EC 2.4.2.1). Catalysed by purine-nucleoside phosphorylase: 105199597.
- 1,7-Dimethylxanthine <=> 1,7-Dimethyluric acid. 1,7-Dimethylxanthine + Oxygen + H2O <=> 1,7-Dimethyluric acid + Hydrogen peroxide (R07977, EC 1.17.3.2). Catalysed by xanthine dehydrogenase/oxidase: 105194140, 105194920, 105194921, ry, 105200154.
- dGTP <=> dGMP. dGTP + H2O <=> dGMP + Diphosphate (R01855, EC 3.6.1.-). Catalysed by XTP/dITP diphosphohydrolase: 105197041.
- Deoxyguanosine <=> dGMP. ATP + Deoxyguanosine <=> ADP + dGMP (R01967, EC 2.7.1.145). Catalysed by deoxynucleoside kinase: dnk (105196060), 105207545.
- Deoxyguanosine <=> dGMP. dGMP + H2O <=> Deoxyguanosine + Orthophosphate (R01968, EC 3.1.3.5, 3.1.3.89). Catalysed by 5'-nucleotidase: Nt5b; 5'-deoxynucleotidase: 105198410; 5'-nucleotidase: 105196820.
- Deoxyguanosine <=> Guanine. Deoxyguanosine + Orthophosphate <=> Guanine + 2-Deoxy-D-ribose 1-phosphate (R01969, EC 2.4.2.1). Catalysed by purine-nucleoside phosphorylase: 105199597.
- Dihydrofolate <=> Folate. Dihydrofolate + NAD+ <=> Folate + NADH + H+ (R02235, EC 1.5.1.3). Catalysed by dihydrofolate reductase: Dhfr.
- Folate <=> Tetrahydrofolate. Tetrahydrofolate + 2 NAD+ <=> Folate + 2 NADH + 2 H+ (R00937, EC 1.5.1.3). Catalysed by dihydrofolate reductase: Dhfr.
- Tetrahydrofolate <=> 10-Formyltetrahydrofolate. 10-Formyltetrahydrofolate + NADP+ + H2O <=> Tetrahydrofolate + CO2 + NADPH + H+ (R00941, EC 1.5.1.6). Catalysed by formyltetrahydrofolate dehydrogenase: 105206141.
- Folinic acid <=> 5,10-Methenyltetrahydrofolate. ATP + Folinic acid + H+ <=> ADP + Orthophosphate + 5,10-Methenyltetrahydrofolate (R02301, EC 6.3.3.2). Catalysed by 5-formyltetrahydrofolate cyclo-ligase: Mthfs (105199395).
- Tetrahydrofolate <=> 10-Formyltetrahydrofolate. L-Methionyl-tRNA + 10-Formyltetrahydrofolate <=> Tetrahydrofolate + N-Formylmethionyl-tRNA (R03940, EC 2.1.2.9). Catalysed by methionyl-tRNA formyltransferase: 105200521.
- Tetrahydrofolate <=> 5,10-Methenyltetrahydrofolate. 5'-Phosphoribosylglycinamide + 5,10-Methenyltetrahydrofolate + H2O <=> 5'-Phosphoribosyl-N-formylglycinamide + Tetrahydrofolate (R04326, EC 2.1.2.2). Catalysed by phosphoribosylamine--glycine ligase / phosphoribosylglycinamide formyltransferase / phosphoribosylformylglycinamidine cyclo-ligase: Gart.
- Folate <=> Tetrahydrofolate. Tetrahydrofolate + 2 NADP+ <=> Folate + 2 NADPH + 2 H+ (R00940, EC 1.5.1.3). Catalysed by dihydrofolate reductase: Dhfr.
- Dihydrofolate <=> Folate. Dihydrofolate + NADP+ <=> Folate + NADPH + H+ (R02236, EC 1.5.1.3). Catalysed by dihydrofolate reductase: Dhfr.
- Methanethiol <=> Hydrogen sulfide. Methanethiol + Oxygen + H2O <=> Hydrogen sulfide + Formaldehyde + Hydrogen peroxide (R01851, EC 1.8.3.4). Catalysed by methanethiol oxidase: 105193665.
- AMP <=> Adenosine. ATP + Adenosine <=> ADP + AMP (R00185, EC 2.7.1.20). Catalysed by adenosine kinase: Adk2 (105194207), 105207638.
- Adenosine <=> Adenine. Adenosine + Orthophosphate <=> Adenine + alpha-D-Ribose 1-phosphate (R01561, EC 2.4.2.1). Catalysed by purine-nucleoside phosphorylase: 105199597.
- AMP <=> Adenine. AMP + Diphosphate <=> Adenine + 5-Phospho-alpha-D-ribose 1-diphosphate (R00190, EC 2.4.2.7). Catalysed by adenine phosphoribosyltransferase: Aprt (105193648).
- ATP <=> 3',5'-Cyclic AMP. ATP <=> 3',5'-Cyclic AMP + Diphosphate (R00089, EC 4.6.1.1). Catalysed by adenylate cyclase: ACXD; adenylate cyclase 2: Adcy2; adenylate cyclase 3: Ac3; adenylate cyclase 5: 105204551; adenylate cyclase 8: Adcy8; adenylate cyclase 9: Ac13E; adenylate cyclase 10: 105203868.
- 3',5'-Cyclic AMP <=> AMP. 3',5'-Cyclic AMP + H2O <=> AMP (R00191, EC 3.1.4.17, 3.1.4.53). Catalysed by cAMP-specific phosphodiesterase 4: dnc (105197141), 105197919; dual 3',5'-cyclic-AMP and -GMP phosphodiesterase 11: 105196442; calcium/calmodulin-dependent 3',5'-cyclic nucleotide phosphodiesterase: 105198448; cGMP-dependent 3',5'-cyclic phosphodiesterase: 105194471; high affinity cAMP-specific and IBMX-insensitive 3',5'-cyclic phosphodiesterase 8: Pde8 (105195169).
- dATP <=> dADP. dATP + Pyruvate <=> dADP + Phosphoenolpyruvate (R01138, EC 2.7.1.40). Catalysed by pyruvate kinase: 105201593.
- dADP <=> dAMP. ATP + dAMP <=> ADP + dADP (R01547, EC 2.7.4.3). Catalysed by adenylate kinase: Ak1, Ak2, 105202585; adenylate kinase: Ak6; adenylate/nucleoside-diphosphate kinase: 105198021.
- dAMP <=> Deoxyadenosine. dAMP + H2O <=> Deoxyadenosine + Orthophosphate (R02088, EC 3.1.3.5, 3.1.3.89). Catalysed by 5'-nucleotidase: Nt5b; 5'-deoxynucleotidase: 105198410; 5'-nucleotidase: 105196820.
- Deoxyadenosine <=> Deoxyinosine. Deoxyadenosine + H2O <=> Deoxyinosine + Ammonia (R02556, EC 3.5.4.4). Catalysed by adenosine deaminase CECR1: 105201619.
- Deoxyadenosine <=> Adenine. Deoxyadenosine + Orthophosphate <=> Adenine + 2-Deoxy-D-ribose 1-phosphate (R02557, EC 2.4.2.1). Catalysed by purine-nucleoside phosphorylase: 105199597.
- dAMP <=> Deoxyadenosine. ATP + Deoxyadenosine <=> ADP + dAMP (R02089, EC 2.7.1.145). Catalysed by deoxynucleoside kinase: dnk, 105207545.
- Sulfite <=> Sulfate. Sulfite + Oxygen + H2O <=> Sulfate + Hydrogen peroxide (R00533, EC 1.8.3.1). Catalysed by sulfite oxidase: shop (105198847).
- Hydrogen sulfide <=> S-Sulfanylglutathione. Hydrogen sulfide + Glutathione + Quinone <=> S-Sulfanylglutathione + Hydroquinone (R11929, EC 1.8.5.8). Catalysed by eukaryotic sulfide quinone oxidoreductase: Sqor (105196811).
- S-Sulfanylglutathione <=> Sulfite. S-Sulfanylglutathione + Oxygen + H2O <=> Glutathione + Sulfite (R08678, EC 1.13.11.18). Catalysed by sulfur dioxygenase: 105198582.
- Cob(I)yrinate a,c diamide <=> Adenosyl cobyrinate a,c diamide. Cob(I)yrinate a,c diamide + ATP <=> Adenosyl cobyrinate a,c diamide + Triphosphate (R05220, EC 2.5.1.17). Catalysed by cob(I)alamin adenosyltransferase: 105201144.
- 1-(5'-Phosphoribosyl)-5-amino-4-imidazolecarboxamide <=> 5-Amino-4-imidazolecarboxyamide. 1-(5'-Phosphoribosyl)-5-amino-4-imidazolecarboxamide + Diphosphate <=> 5-Amino-4-imidazolecarboxyamide + 5-Phospho-alpha-D-ribose 1-diphosphate (R04378, EC 2.4.2.7). Catalysed by adenine phosphoribosyltransferase: Aprt.
- Hypoxanthine <=> Deoxyinosine. Deoxyinosine + Orthophosphate <=> Hypoxanthine + 2-Deoxy-D-ribose 1-phosphate (R02748, EC 2.4.2.1). Catalysed by purine-nucleoside phosphorylase: 105199597.
- IMP <=> GMP. IMP + Ammonia + NADP+ <=> GMP + NADPH + H+ (R01134, EC 1.7.1.7). Catalysed by GMP reductase: 105205605.
- Dimethylallyl diphosphate <=> tRNA containing 6-isopentenyladenosine. Dimethylallyl diphosphate + tRNA adenine <=> Diphosphate + tRNA containing 6-isopentenyladenosine (R01122, EC 2.5.1.75). Catalysed by tRNA dimethylallyltransferase: 105196642.
- 3-Methyl-2-oxobutanoic acid <=> [Dihydrolipoyllysine-residue (2-methylpropanoyl)transferase] S-(2-methylpropanoyl)dihydrolipoyllysine. 3-Methyl-2-oxobutanoic acid + Enzyme N6-(lipoyl)lysine <=> [Dihydrolipoyllysine-residue (2-methylpropanoyl)transferase] S-(2-methylpropanoyl)dihydrolipoyllysine + CO2 (R01701, EC 1.2.4.4). Catalysed by 2-oxoisovalerate dehydrogenase E1 component subunit alpha: BckdhA; 2-oxoisovalerate dehydrogenase E1 component subunit beta: BckdhB.
- 2-Oxobutanoate <=> 2-(alpha-Hydroxypropyl)thiamine diphosphate. 2-Oxobutanoate + Thiamin diphosphate <=> 2-(alpha-Hydroxypropyl)thiamine diphosphate + CO2 (R10996, EC 1.2.4.4). Catalysed by 2-oxoisovalerate dehydrogenase E1 component subunit alpha: BckdhA; 2-oxoisovalerate dehydrogenase E1 component subunit beta: BckdhB.
- 2-(alpha-Hydroxypropyl)thiamine diphosphate <=> Enzyme N6-(S-propyldihydrolipoyl)lysine. 2-(alpha-Hydroxypropyl)thiamine diphosphate + Enzyme N6-(lipoyl)lysine <=> Enzyme N6-(S-propyldihydrolipoyl)lysine + Thiamin diphosphate (R10997, EC 1.2.4.4). Catalysed by 2-oxoisovalerate dehydrogenase E1 component subunit alpha: BckdhA; 2-oxoisovalerate dehydrogenase E1 component subunit beta: BckdhB.
- (S)-3-Methyl-2-oxopentanoic acid <=> [Dihydrolipoyllysine-residue (2-methylpropanoyl)transferase] S-(2-methylbutanoyl)dihydrolipoyllysine. (S)-3-Methyl-2-oxopentanoic acid + Enzyme N6-(lipoyl)lysine <=> [Dihydrolipoyllysine-residue (2-methylpropanoyl)transferase] S-(2-methylbutanoyl)dihydrolipoyllysine + CO2 (R04225, EC 1.2.4.4). Catalysed by 2-oxoisovalerate dehydrogenase E1 component subunit alpha: BckdhA; 2-oxoisovalerate dehydrogenase E1 component subunit beta: BckdhB.
- (S)-2-Methylbutanoyl-CoA <=> [Dihydrolipoyllysine-residue (2-methylpropanoyl)transferase] S-(2-methylbutanoyl)dihydrolipoyllysine. (S)-2-Methylbutanoyl-CoA + Enzyme N6-(dihydrolipoyl)lysine <=> CoA + [Dihydrolipoyllysine-residue (2-methylpropanoyl)transferase] S-(2-methylbutanoyl)dihydrolipoyllysine (R03174, EC 2.3.1.168). Catalysed by 2-oxoisovalerate dehydrogenase E2 component (dihydrolipoyl transacylase): Dbct.
- D-Fructose <=> D-Fructose 6-phosphate. ATP + D-Fructose <=> ADP + D-Fructose 6-phosphate (R00760, EC 2.7.1.1). Catalysed by hexokinase: 105202325, Hex-A.
- D-Fructose <=> D-Fructose 1-phosphate. ATP + D-Fructose <=> ADP + D-Fructose 1-phosphate (R00866, EC 2.7.1.3). Catalysed by ketohexokinase: 105200104.
- D-Fructose 1-phosphate <=> Glycerone phosphate. D-Fructose 1-phosphate <=> Glycerone phosphate + D-Glyceraldehyde (R02568, EC 4.1.2.13). Catalysed by fructose-bisphosphate aldolase, class I: Ald1, 105198405.
- alpha-D-Glucose <=> beta-D-Glucose (R01602, EC 5.1.3.3). Catalysed by aldose 1-epimerase: 105199419, 105201366, 105204521.
- beta-D-Glucose <=> beta-D-Glucose 6-phosphate. ATP + beta-D-Glucose <=> ADP + beta-D-Glucose 6-phosphate (R01600, EC 2.7.1.1). Catalysed by hexokinase: 105202325, Hex-A.
- beta-D-Glucose <=> beta-D-Glucose 6-phosphate. beta-D-Glucose + ADP <=> beta-D-Glucose 6-phosphate + AMP (R09086, EC 2.7.1.147). Catalysed by ADP-dependent glucokinase: 105205417.
- CMP <=> Cytidine. CMP + H2O <=> Cytidine + Orthophosphate (R00511, EC 3.1.3.5, 3.1.3.91). Catalysed by 5'-nucleotidase: Nt5b; 5'-nucleotidase: 105196820; 7-methylguanosine nucleotidase: cN-IIIB (105194541).
- Cytidine <=> Uridine. Cytidine + H2O <=> Uridine + Ammonia (R01878, EC 3.5.4.5). Catalysed by cytidine deaminase: 105193563.
- Uracil <=> Pseudouridine 5'-phosphate. Uracil + D-Ribose 5-phosphate <=> Pseudouridine 5'-phosphate + H2O (R01055, EC 4.2.1.70). Catalysed by pseudouridylate synthase / pseudouridine kinase: 105195411.
- CMP <=> Cytidine. ATP + Cytidine <=> ADP + CMP (R00513, EC 2.7.1.48). Catalysed by uridine kinase: l(2)k01209 (105197083), Uck (105201932).
- CMP <=> Cytidine. UTP + Cytidine <=> UDP + CMP (R00516). Catalysed by uridine kinase: l(2)k01209, Uck.
- CMP <=> Cytidine. GTP + Cytidine <=> GDP + CMP (R00517, EC 2.7.1.48). Catalysed by uridine kinase: l(2)k01209, Uck.
- CMP <=> Cytidine. dATP + Cytidine <=> dADP + CMP (R01548). Catalysed by uridine kinase: l(2)k01209, Uck.
- CMP <=> Cytidine. dGTP + Cytidine <=> dGDP + CMP (R02091). Catalysed by uridine kinase: l(2)k01209, Uck.
- CMP <=> Cytidine. dCTP + Cytidine <=> dCDP + CMP (R02371). Catalysed by uridine kinase: l(2)k01209, Uck.
- CMP <=> Cytidine. dUTP + Cytidine <=> dUDP + CMP (R02372). Catalysed by uridine kinase: l(2)k01209, Uck.
- CDP <=> CMP. ATP + CMP <=> ADP + CDP (R00512, EC 2.7.4.14). Catalysed by UMP-CMP kinase: Dak1.
- dUDP <=> dUMP. ATP + dUMP <=> ADP + dUDP (R02098, EC 2.7.4.9). Catalysed by dTMP kinase: 105195980.
- dUMP <=> dCMP. dCMP + H2O <=> dUMP + Ammonia (R01663, EC 3.5.4.12). Catalysed by dCMP deaminase: 105196476, 105205936, 105206016.
- D-Proline <=> 1-Pyrroline-2-carboxylate. D-Proline + Oxygen <=> 1-Pyrroline-2-carboxylate + Hydrogen peroxide (R02894, EC 1.4.3.3). Catalysed by D-amino-acid oxidase: Daao2.
- L-Serine <=> L-Cysteine. L-Serine + Hydrogen sulfide <=> L-Cysteine + H2O (R00891, EC 4.2.1.22). Catalysed by cystathionine beta-synthase: Cbs.
- L-Serine <=> 5,10-Methylenetetrahydromethanopterin. L-Serine + 5,6,7,8-Tetrahydromethanopterin <=> 5,10-Methylenetetrahydromethanopterin + Glycine + H2O (R09099, EC 2.1.2.1). Catalysed by glycine hydroxymethyltransferase: Shmt.
- UDP-N-acetyl-alpha-D-glucosamine <=> Chitin. UDP-N-acetyl-alpha-D-glucosamine + Chitin <=> UDP + Chitin (R02335, EC 2.4.1.16). Catalysed by chitin synthase: kkv (105194172), 105199598.
- Chitin <=> N-Acetyl-D-glucosamine. Chitin + H2O <=> N-Acetyl-D-glucosamine + Chitin (R01206, EC 3.2.1.14). Catalysed by chitinase: 105193570, 105193584, 105196363, 105200713, 105201236, 105204966, Cht7 (105205229), Idgf4 (105207894).
- Chitin <=> Chitobiose. Chitin + H2O <=> Chitobiose + Chitin (R02334, EC 3.2.1.14). Catalysed by chitinase: 105193570, 105193584, 105196363, 105200713, 105201236, 105204966, Cht7, Idgf4.
- Chitobiose <=> N-Acetyl-D-glucosamine. Chitobiose + H2O <=> 2 N-Acetyl-D-glucosamine (R00022, EC 3.2.1.52). Catalysed by hexosaminidase: 105203842, Hexo1.
- Uroporphyrinogen I <=> Coproporphyrinogen I. Uroporphyrinogen I <=> Coproporphyrinogen I + 4 CO2 (R04972, EC 4.1.1.37). Catalysed by uroporphyrinogen decarboxylase: Urod.
- Heme <=> Biliverdin. Heme + 3 [Reduced NADPH---hemoprotein reductase] + 3 Oxygen <=> Biliverdin + CO + Fe2+ + 3 [Oxidized NADPH---hemoprotein reductase] + 3 H2O (R00311, EC 1.14.14.18). Catalysed by heme oxygenase 2: Ho (105203060).
- Heme <=> Cytochrome c. Cytochrome c <=> Apocytochrome c + Heme (R02480, EC 4.4.1.17). Catalysed by cytochrome c heme-lyase: Cchl (105207876).
- Heme <=> Heme O. Heme + H2O + trans,trans-Farnesyl diphosphate <=> Heme O + Diphosphate (R07411, EC 2.5.1.141). Catalysed by heme o synthase: Cox10 (105204723).
- Heme O <=> Heme A. Heme O + H2O + 2 Acceptor <=> Heme A + 2 Reduced acceptor (R07412, EC 1.17.99.9). Catalysed by heme a synthase: 105200839.
- L-Proline <=> Hydroxyproline. L-Proline + 2-Oxoglutarate + Oxygen <=> Hydroxyproline + Succinate + CO2 (R01252, EC 1.14.11.2). Catalysed by prolyl 4-hydroxylase: PH4alphaEFB (105195693).
